One subsystem of Generated by homology with MetaCyc database (JunGeng/Microbiota-D3), a genome-scale metabolic model of Phocaeicola vulgatus ATCC 8482: 3 reactions and 2 genes.

- Butyryl-ACP + Malonyl-acyl-carrierprotein- + H+ → 3-Oxohexanoyl-[acp] + Acyl carrier protein + CO2 in the system. butyryl-[acp]:malonyl-[acyl-carrier protein] C-acyltransferase (decarboxylating);3-oxo-hexanoyl-[acp] synthase;3-oxoacyl-[acyl-carrier-protein] synthase;beta-ketohexanoyl-[acp] synthase (EC 2.3.1.179, 2.3.1.41), encoded by BVU_RS05130.
- Acyl carrier protein + malonyl-CoA → CoA + Malonyl-acyl-carrierprotein- in the system. malonyl CoA-acyl carrier protein transacylase;[acyl-carrier-protein] S-malonyltransferase;[acp] S-malonyltransferase;malonyl-CoA:ACP transacylase;[acyl-carrier protein] S-malonyltransferase;malonyl CoA-acyl carrier protein transacylase, mitochondrial;malonyl-CoA:[acyl-carrier protein] S-malonyltransferase (EC 2.3.1.86, 2.3.1.85, 2.3.1.39), encoded by fabD.
- Acetyl-ACP + Malonyl-acyl-carrierprotein- + H+ → Acyl carrier protein + Acetoacetyl-ACP + CO2 in the system. acetoacetyl-[acp] synthase;3-oxoacyl-[acyl-carrier-protein] synthase (EC 2.3.1.179, 2.3.1.41, 2.3.1.85, 2.3.1.86), encoded by BVU_RS05130.

Genes: BVU_RS05130, fabD

Subsystem: octanoyl-[acyl-carrier protein] biosynthesis (mitochondria, yeast)